SRR9206235.asm1 (Gibbons-Lab/2021_microbiome_course_data): Glycine, serine and threonine metabolism
Organism: an organism or community that the file does not name
7 reactions and 10 genes.
The model file names no subsystems; reactions are grouped by the subsystem or pathway that their identifiers have in BiGG, VMH, KEGG or MetaCyc, so a group may be only a fragment of its pathway.

1. CHOLD3
   Choline + NADP+ => Betaine aldehyde + H+ + NADPH  (cytosol)
   Genes: k141_75_189

2. BEF
   Betaine aldehyde + FAD + H2O => FADH2 + Glycine betaine + H+  (cytosol)

3. Glycine-cleavage complex (GCCa), EC 1.4.4.2
   Glycine + H+ + Lipoylprotein S2X => S Aminomethyldihydrolipoylprotein CH6NS2X + CO2  (cytosol)
   Genes: k141_85_47 or (k141_48_66 and k141_85_47) or (k141_59_9 and k141_5_29 and k141_85_47)

4. 2-Oxobutanoate dehydrogenase, cytosolic (OBDHc)
   2-Oxobutanoate + CoA + NAD+ => CO2 + NADH + Propanoyl-CoA  (cytosol)
   Genes: (k141_21_13 and k141_59_7) or (k141_59_7 and k141_84_472)

5. SERDA
   L-Serine => 2-aminoprop-2-enoate + H2O + H+  (cytosol)
   Genes: k141_48_85

6. APDH
   2-aminoprop-2-enoate + H2O + H+ => Ammonium + Pyruvate  (cytosol)

7. Serine racemase (SERR), EC 5.1.1.10, 5.1.1.18
   L-Serine <=> D-Serine  (cytosol)
   Genes: k141_22_3